# Purine metabolism - Bradyrhizobium sp. NDS-1
KEGG pathway bran00230
Organism: Bradyrhizobium sp. NDS-1 (Prokaryotes > Bacteria > Alphaproteobacteria > Bradyrhizobium)
The steps and any description are KEGG's general ones. This genome's genes are matched to them by orthology.
Only part of this genome's gene assignments is listed here.
Class: Metabolism > Nucleotide metabolism

## De novo purine biosynthesis, PRPP + glutamine => IMP (module M00048, complete in this genome)
(1) 5-Phospho-alpha-D-ribose 1-diphosphate + L-Glutamine => 5-Phosphoribosylamine. 5-Phosphoribosylamine + Diphosphate + L-Glutamate <=> L-Glutamine + 5-Phospho-alpha-D-ribose 1-diphosphate + H2O (R01072, EC 2.4.2.14). Catalysed by amidophosphoribosyltransferase: purF (RX330_22185).
(2) 5-Phosphoribosylamine => 5'-Phosphoribosylglycinamide. ATP + 5-Phosphoribosylamine + Glycine <=> ADP + Orthophosphate + 5'-Phosphoribosylglycinamide (R04144, EC 6.3.4.13). Catalysed by phosphoribosylamine---glycine ligase: purD (RX330_05610).
(3) 5'-Phosphoribosylglycinamide => 5'-Phosphoribosyl-N-formylglycinamide. 10-Formyltetrahydrofolate + 5'-Phosphoribosylglycinamide <=> Tetrahydrofolate + 5'-Phosphoribosyl-N-formylglycinamide (R04325, EC 2.1.2.2). Catalysed by phosphoribosylglycinamide formyltransferase 1: purN (RX330_21780).
(4) 5'-Phosphoribosyl-N-formylglycinamide => 2-(Formamido)-N1-(5'-phosphoribosyl)acetamidine. ATP + 5'-Phosphoribosyl-N-formylglycinamide + L-Glutamine + H2O <=> ADP + Orthophosphate + 2-(Formamido)-N1-(5'-phosphoribosyl)acetamidine + L-Glutamate (R04463, EC 6.3.5.3). Catalysed by phosphoribosylformylglycinamidine synthase subunit PurS: purS (RX330_14305); phosphoribosylformylglycinamidine synthase subunit PurQ / glutaminase: purQ (RX330_14315); phosphoribosylformylglycinamidine synthase subunit PurL: purL (RX330_14350).
(5) 2-(Formamido)-N1-(5'-phosphoribosyl)acetamidine => Aminoimidazole ribotide. ATP + 2-(Formamido)-N1-(5'-phosphoribosyl)acetamidine <=> ADP + Orthophosphate + Aminoimidazole ribotide (R04208, EC 6.3.3.1). Catalysed by phosphoribosylformylglycinamidine cyclo-ligase: purM (RX330_21785).
(6) Aminoimidazole ribotide => 5-Carboxyamino-1-(5-phospho-D-ribosyl)imidazole. Reaction R07404.
(7) 5-Carboxyamino-1-(5-phospho-D-ribosyl)imidazole <=> 1-(5-Phospho-D-ribosyl)-5-amino-4-imidazolecarboxylate. Reaction R07405.
(8) 1-(5-Phospho-D-ribosyl)-5-amino-4-imidazolecarboxylate <=> 1-(5'-Phosphoribosyl)-5-amino-4-(N-succinocarboxamide)-imidazole. ATP + 1-(5-Phospho-D-ribosyl)-5-amino-4-imidazolecarboxylate + L-Aspartate <=> ADP + Orthophosphate + 1-(5'-Phosphoribosyl)-5-amino-4-(N-succinocarboxamide)-imidazole (R04591, EC 6.3.2.6). Catalysed by phosphoribosylaminoimidazole-succinocarboxamide synthase: RX330_14300.
(9) 1-(5'-Phosphoribosyl)-5-amino-4-(N-succinocarboxamide)-imidazole <=> 1-(5'-Phosphoribosyl)-5-amino-4-imidazolecarboxamide. 1-(5'-Phosphoribosyl)-5-amino-4-(N-succinocarboxamide)-imidazole <=> Fumarate + 1-(5'-Phosphoribosyl)-5-amino-4-imidazolecarboxamide (R04559, EC 4.3.2.2). Catalysed by adenylosuccinate lyase: purB (RX330_14470).
(10) 1-(5'-Phosphoribosyl)-5-amino-4-imidazolecarboxamide => 1-(5'-Phosphoribosyl)-5-formamido-4-imidazolecarboxamide. 10-Formyltetrahydrofolate + 1-(5'-Phosphoribosyl)-5-amino-4-imidazolecarboxamide <=> Tetrahydrofolate + 1-(5'-Phosphoribosyl)-5-formamido-4-imidazolecarboxamide (R04560, EC 2.1.2.3). Catalysed by phosphoribosylaminoimidazolecarboxamide formyltransferase / IMP cyclohydrolase: purH (RX330_01240).
(11) 1-(5'-Phosphoribosyl)-5-formamido-4-imidazolecarboxamide <=> IMP. IMP + H2O <=> 1-(5'-Phosphoribosyl)-5-formamido-4-imidazolecarboxamide (R01127, EC 3.5.4.10). Catalysed by phosphoribosylaminoimidazolecarboxamide formyltransferase / IMP cyclohydrolase: purH.

## Adenine ribonucleotide biosynthesis, IMP => ADP,ATP (module M00049, complete in this genome)
(1) IMP => N6-(1,2-Dicarboxyethyl)-AMP. Reaction R01135.
(2) N6-(1,2-Dicarboxyethyl)-AMP => AMP. N6-(1,2-Dicarboxyethyl)-AMP <=> Fumarate + AMP (R01083, EC 4.3.2.2). Catalysed by adenylosuccinate lyase: purB.
(3) AMP <=> ADP. Reaction R00127 or R00333.
(4) ADP <=> ATP. ATP + NDP <=> ADP + Nucleoside triphosphate (R00331, EC 2.7.4.6). Catalysed by nucleoside-diphosphate kinase: ndk (RX330_21855).

## Guanine ribonucleotide degradation, GMP => Urate (module M00959, partly present)
(1) GMP => Guanosine. GMP + H2O <=> Guanosine + Orthophosphate (R01227, EC 3.1.3.5). Catalysed by 5'/3'-nucleotidase: surE (RX330_18835).
(2) Guanosine <=> Guanine. Reaction R02147.
(3) Guanine => Xanthine. Guanine + H2O <=> Xanthine + Ammonia (R01676, EC 3.5.4.3). Catalysed by guanine deaminase: guaD (RX330_22950).
(4) Xanthine => Urate. Reaction R02103 or R02107.

## Further reactions
IMP => Inosine. IMP + H2O <=> Inosine + Orthophosphate (R01126, EC 3.1.3.5). Catalysed by 5'/3'-nucleotidase: surE.
AMP => Adenosine. AMP + H2O <=> Adenosine + Orthophosphate (R00183, EC 3.1.3.5). Catalysed by 5'/3'-nucleotidase: surE.
5-Hydroxyisourate => 5-Hydroxy-2-oxo-4-ureido-2,5-dihydro-1H-imidazole-5-carboxylate. 5-Hydroxyisourate + H2O <=> 5-Hydroxy-2-oxo-4-ureido-2,5-dihydro-1H-imidazole-5-carboxylate (R06601, EC 3.5.2.17). Catalysed by 5-hydroxyisourate hydrolase: RX330_24605.
5-Hydroxy-2-oxo-4-ureido-2,5-dihydro-1H-imidazole-5-carboxylate => (S)-Allantoin. 5-Hydroxy-2-oxo-4-ureido-2,5-dihydro-1H-imidazole-5-carboxylate <=> (S)-Allantoin + CO2 (R06604, EC 4.1.1.97). Catalysed by 2-oxo-4-hydroxy-4-carboxy-5-ureidoimidazoline decarboxylase: uraD (RX330_12030).
(S)-Allantoin <=> Allantoate. (S)-Allantoin + H2O <=> Allantoate (R02425, EC 3.5.2.5). Catalysed by allantoinase: puuE (RX330_12025).
GDP <=> GTP. ATP + GDP <=> ADP + GTP (R00330, EC 2.7.4.6). Catalysed by nucleoside-diphosphate kinase: ndk.
D-Ribose 5-phosphate => 5-Phospho-alpha-D-ribose 1-diphosphate. ATP + D-Ribose 5-phosphate <=> AMP + 5-Phospho-alpha-D-ribose 1-diphosphate (R01049, EC 2.7.6.1). Catalysed by ribose-phosphate pyrophosphokinase: RX330_05870.
dADP <=> dATP. ATP + dADP <=> ADP + dATP (R01137, EC 2.7.4.6). Catalysed by nucleoside-diphosphate kinase: ndk.
dAMP <=> Deoxyadenosine. dAMP + H2O <=> Deoxyadenosine + Orthophosphate (R02088, EC 3.1.3.5). Catalysed by 5'/3'-nucleotidase: surE.
Xanthine => Xanthosine 5'-phosphate. Xanthosine 5'-phosphate + Diphosphate <=> Xanthine + 5-Phospho-alpha-D-ribose 1-diphosphate (R02142, EC 2.4.2.22). Catalysed by xanthine phosphoribosyltransferase: gpt (RX330_14925).
Xanthosine 5'-phosphate => Xanthosine. Xanthosine 5'-phosphate + H2O <=> Xanthosine + Orthophosphate (R02719, EC 3.1.3.5). Catalysed by 5'/3'-nucleotidase: surE.
Urea => HCO3- + Ammonia. Urea + 2 H2O <=> HCO3- + 2 Ammonia (R13420, EC 3.5.1.5). Catalysed by urease subunit alpha: ureC (RX330_32210).
ATP => AMP. ATP + H2O <=> AMP + Diphosphate (R00087, EC 3.6.1.9). Catalysed by nucleoside triphosphate diphosphatase: mazG (RX330_20050).
ATP => 3',5'-Cyclic AMP. ATP <=> 3',5'-Cyclic AMP + Diphosphate (R00089, EC 4.6.1.1). Catalysed by adenylate cyclase: RX330_03220, RX330_14710, RX330_17570, RX330_28990.
Guanine => GMP. GMP + Diphosphate <=> Guanine + 5-Phospho-alpha-D-ribose 1-diphosphate (R01229, EC 2.4.2.22). Catalysed by xanthine phosphoribosyltransferase: gpt.
dGDP <=> dGTP. ATP + dGDP <=> ADP + dGTP (R01857, EC 2.7.4.6). Catalysed by nucleoside-diphosphate kinase: ndk.
dGTP => dGMP. dGTP + H2O <=> dGMP + Diphosphate (R01855, EC 3.6.1.-). Catalysed by XTP/dITP diphosphohydrolase: rdgB (RX330_00815).
dGMP <=> Deoxyguanosine. dGMP + H2O <=> Deoxyguanosine + Orthophosphate (R01968, EC 3.1.3.5). Catalysed by 5'/3'-nucleotidase: surE.
N6-Succino-2-amino-2'-deoxyadenylate => dZMP. N6-Succino-2-amino-2'-deoxyadenylate <=> dZMP + Fumarate (R12851, EC 4.3.2.2). Catalysed by adenylosuccinate lyase: purB.
dZDP => dZTP. dZDP + ATP <=> dZTP + ADP (R12853, EC 2.7.4.6). Catalysed by nucleoside-diphosphate kinase: ndk.
GTP => GMP. GTP + H2O <=> GMP + Diphosphate (R00426, EC 3.6.1.9). Catalysed by nucleoside triphosphate diphosphatase: mazG.
GTP => 3',5'-Cyclic GMP. GTP <=> 3',5'-Cyclic GMP + Diphosphate (R00434, EC 4.6.1.1). Catalysed by adenylate cyclase: RX330_03220, RX330_14710, RX330_17570, RX330_28990.
IDP <=> ITP. ATP + IDP <=> ADP + ITP (R00722, EC 2.7.4.6). Catalysed by nucleoside-diphosphate kinase: ndk.
ITP => IMP. ITP + H2O <=> IMP + Diphosphate (R00720, EC 3.6.1.66). Catalysed by XTP/dITP diphosphohydrolase: rdgB; nucleoside triphosphate diphosphatase: mazG.
alpha-D-Ribose 1-phosphate <=> D-Ribose 5-phosphate (R01057, EC 5.4.2.2). Catalysed by phosphoglucomutase: pgm (RX330_08880).
XTP => Xanthosine 5'-phosphate. XTP + H2O <=> Xanthosine 5'-phosphate + Diphosphate (R02720, EC 3.6.1.66). Catalysed by XTP/dITP diphosphohydrolase: rdgB.
dIDP <=> dITP. ATP + dIDP <=> ADP + dITP (R03530, EC 2.7.4.6). Catalysed by nucleoside-diphosphate kinase: ndk.
dITP => 2'-Deoxyinosine 5'-phosphate. dITP + H2O <=> 2'-Deoxyinosine 5'-phosphate + Diphosphate (R03531, EC 3.6.1.66). Catalysed by XTP/dITP diphosphohydrolase: rdgB.
3'-AMP => Adenosine. 3'-AMP + H2O <=> Adenosine + Orthophosphate (R01562, EC 3.1.3.6). Catalysed by 5'/3'-nucleotidase: surE.
Guanosine 3'-phosphate => Guanosine. Guanosine 3'-phosphate + H2O <=> Guanosine + Orthophosphate (R02148, EC 3.1.3.6). Catalysed by 5'/3'-nucleotidase: surE.
Sulfate => Adenylyl sulfate. ATP + Sulfate <=> Diphosphate + Adenylyl sulfate (R00529, EC 2.7.7.4). Catalysed by bifunctional enzyme CysN/CysC: cysC (RX330_01260), cysC (RX330_32130); sulfate adenylyltransferase subunit 2: cysD (RX330_01265), cysD (RX330_32125).
Adenylyl sulfate => 3'-Phosphoadenylyl sulfate. ATP + Adenylyl sulfate <=> ADP + 3'-Phosphoadenylyl sulfate (R00509, EC 2.7.1.25). Catalysed by bifunctional enzyme CysN/CysC: cysC.

## Modules complete in this genome
De novo purine biosynthesis, PRPP + glutamine => IMP (M00048)
Adenine ribonucleotide biosynthesis, IMP => ADP,ATP (M00049)
PRPP biosynthesis, ribose-5P => PRPP (M00005)
